A KEGG organism pathway
Organism: Streptococcus agalactiae NGBS061 (Prokaryotes > Bacteria > Bacilli > Streptococcus)
Derived from the reference map by orthology, which does not show that the pathway is active here.

Genes:
- EN72_00085: 16S ribosomal RNA [K01977]
- EN72_00150: 16S ribosomal RNA [K01977]
- EN72_00605: 16S ribosomal RNA [K01977]
- EN72_01035: 16S ribosomal RNA [K01977]
- EN72_01510: 16S ribosomal RNA [K01977]
- EN72_02035: 16S ribosomal RNA [K01977]
- EN72_02420: 16S ribosomal RNA [K01977]
- EN72_00095: 23S ribosomal RNA [K01980]
- EN72_00160: 23S ribosomal RNA [K01980]
- EN72_00615: 23S ribosomal RNA [K01980]
- EN72_01045: 23S ribosomal RNA [K01980]
- EN72_01520: 23S ribosomal RNA [K01980]
- EN72_02045: 23S ribosomal RNA [K01980]
- EN72_02430: 23S ribosomal RNA [K01980]
- EN72_00100: 5S ribosomal RNA [K01985]
- EN72_00165: 5S ribosomal RNA [K01985]
- EN72_00620: 5S ribosomal RNA [K01985]
- EN72_01050: 5S ribosomal RNA [K01985]
- EN72_01525: 5S ribosomal RNA [K01985]
- EN72_02050: 5S ribosomal RNA [K01985]
- EN72_02435: 5S ribosomal RNA [K01985]
- rpsA (EN72_06390): 30S ribosomal protein S1 [K02945]
- EN72_09905: 30S ribosomal protein S2 [K02967]
- EN72_00500: 30S ribosomal protein S3 [K02982]
- EN72_11285: 30S ribosomal protein S4 [K02986]
- EN72_00555: 30S ribosomal protein S5 [K02988]
- EN72_09230: 30S ribosomal protein S6 [K02990]
- EN72_09600: 30S ribosomal protein S7 [K02992]
- EN72_00540: 30S ribosomal protein S8 [K02994]
- EN72_01365: 30S ribosomal protein S9 [K02996]
- EN72_00465: 30S ribosomal protein S10 [K02946]
- EN72_00590: 30S ribosomal protein S11 [K02948]
- EN72_09605: 30S ribosomal protein S12 [K02950]
- EN72_00585: 30S ribosomal protein S13 [K02952]
- rpsN (EN72_00535): 30S ribosomal protein S14 [K02954]
- EN72_09525: 30S ribosomal protein S14 [K02954]
- EN72_01310: 30S ribosomal protein S15 [K02956]
- rpsP (EN72_07560): 30S ribosomal protein S16 [K02959]
- EN72_00515: 30S ribosomal protein S17 [K02961]
- EN72_09220: 30S ribosomal protein S18 [K02963]
- EN72_00490: 30S ribosomal protein S19 [K02965]
- EN72_05340: 30S ribosomal protein S20 [K02968]
- EN72_07915: 30S ribosomal protein S21 [K02970]
- EN72_08335: 50S ribosomal protein L1 [K02863]
- rplB (EN72_00485): 50S ribosomal protein L2 [K02886]
- EN72_00470: 50S ribosomal protein L3 [K02906]
- EN72_00475: 50S ribosomal protein L4 [K02926]
- EN72_00530: 50S ribosomal protein L5 [K02931]
- EN72_00545: 50S ribosomal protein L6 [K02933]
- EN72_11300: 50S ribosomal protein L9 [K02939]
- EN72_07280: 50S ribosomal protein L10 [K02864]
- EN72_08340: 50S ribosomal protein L11 [K02867]
- rplL (EN72_07275): 50S ribosomal protein L7/L12 [K02935]
- EN72_01360: 50S ribosomal protein L13 [K02871]
- EN72_00520: 50S ribosomal protein L14 [K02874]
- EN72_00565: 50S ribosomal protein L15 [K02876]
- EN72_00505: 50S ribosomal protein L16 [K02878]
- EN72_00600: 50S ribosomal protein L17 [K02879]
- EN72_00550: 50S ribosomal protein L18 [K02881]
- rplS (EN72_03090): 50S ribosomal protein L19 [K02884]
- EN72_07680: 50S ribosomal protein L20 [K02887]
- EN72_07620: 50S ribosomal protein L21 [K02888]
- EN72_00495: 50S ribosomal protein L22 [K02890]
- EN72_00480: 50S ribosomal protein L23 [K02892]
- EN72_00525: 50S ribosomal protein L24 [K02895]
- EN72_07610: 50S ribosomal protein L27 [K02899]
- EN72_00915: 50S ribosomal protein L28 [K02902]
- EN72_00510: 50S ribosomal protein L29 [K02904]
- EN72_00560: 50S ribosomal protein L30 [K02907]
- EN72_03060: 50S ribosomal protein L31 type B [K02909]
- EN72_11020: 50S ribosomal protein L32 [K02911]
- EN72_11025: 50S ribosomal protein L33 [K02913]
- EN72_09720: 50S ribosomal protein L34 [K02914]
- rpmI (EN72_07685): 50S ribosomal protein L35 [K02916]

This pathway is Ribosome - Streptococcus agalactiae NGBS061.
KEGG pathway sage03010
Class: Genetic Information Processing > Translation
